Reactions with no subsystem in Homo sapiens (part 90 of 94)
Subsystem of ecHuman-GEM-isozyme (HanhanXioyoge/ECOMAP), a genome-scale metabolic model of Homo sapiens. It holds 22044 reactions and 1890 genes.

20924. MAR01213_EXP_2, EC 3.1.2.2
   3-oxo-10(S)-hydroxy-octadeca-(6E,8E,12Z)-trienoyl-CoA + H2O -> 3-oxo-10(S)-hydroxy-octadeca-(6E,8E,12Z)-trienoate + CoA + H+  (peroxisome)
   Genes: ACOT2

20925. MAR01213_EXP_3, EC 3.1.2.2
   3-oxo-10(S)-hydroxy-octadeca-(6E,8E,12Z)-trienoyl-CoA + H2O -> 3-oxo-10(S)-hydroxy-octadeca-(6E,8E,12Z)-trienoate + CoA + H+  (peroxisome)
   Genes: BAAT

20926. MAR01213_EXP_4, EC 3.1.2.2
   3-oxo-10(S)-hydroxy-octadeca-(6E,8E,12Z)-trienoyl-CoA + H2O -> 3-oxo-10(S)-hydroxy-octadeca-(6E,8E,12Z)-trienoate + CoA + H+  (peroxisome)
   Genes: ACOT4

20927. MAR01213_EXP_5, EC 3.1.2.2
   3-oxo-10(S)-hydroxy-octadeca-(6E,8E,12Z)-trienoyl-CoA + H2O -> 3-oxo-10(S)-hydroxy-octadeca-(6E,8E,12Z)-trienoate + CoA + H+  (peroxisome)
   Genes: ACOT1

20928. MAR01213_EXP_6, EC 3.1.2.2
   3-oxo-10(S)-hydroxy-octadeca-(6E,8E,12Z)-trienoyl-CoA + H2O -> 3-oxo-10(S)-hydroxy-octadeca-(6E,8E,12Z)-trienoate + CoA + H+  (peroxisome)
   Genes: ACOT6

20929. MAR01205_EXP_2, EC 1.3.3.6
   5-oxo-12(S)-hydroxy-eicosa-(8E,10E,14Z)-trienoyl-CoA + O2 -> 5-oxo-12(S)-hydroxy-eicosa-(2E,8E,10E,14Z)-tetraenoyl-CoA + H2O2  (peroxisome)
   Genes: ACOX1

20930. MAR01151_EXP_1
   5-oxo-6-trans-LTB4 + H+ + NADPH -> 6,7-dihydro-5-oxo-LTB4 + NADP+  (endoplasmic reticulum)
   Genes: CYP3A43

20931. (reversible)
   6,7-dihydro-5-oxo-LTB4 + NADP+ -> 5-oxo-6-trans-LTB4 + H+ + NADPH  (endoplasmic reticulum)
   Genes: CYP3A43

20932. MAR01151_EXP_10
   5-oxo-6-trans-LTB4 + H+ + NADPH -> 6,7-dihydro-5-oxo-LTB4 + NADP+  (endoplasmic reticulum)
   Genes: CYP2C8

20933. (reversible)
   6,7-dihydro-5-oxo-LTB4 + NADP+ -> 5-oxo-6-trans-LTB4 + H+ + NADPH  (endoplasmic reticulum)
   Genes: CYP2C8

20934. MAR01151_EXP_11
   5-oxo-6-trans-LTB4 + H+ + NADPH -> 6,7-dihydro-5-oxo-LTB4 + NADP+  (endoplasmic reticulum)
   Genes: CYP1A1

20935. (reversible)
   6,7-dihydro-5-oxo-LTB4 + NADP+ -> 5-oxo-6-trans-LTB4 + H+ + NADPH  (endoplasmic reticulum)
   Genes: CYP1A1

20936. MAR01151_EXP_12
   5-oxo-6-trans-LTB4 + H+ + NADPH -> 6,7-dihydro-5-oxo-LTB4 + NADP+  (endoplasmic reticulum)
   Genes: CYP1A2

20937. (reversible)
   6,7-dihydro-5-oxo-LTB4 + NADP+ -> 5-oxo-6-trans-LTB4 + H+ + NADPH  (endoplasmic reticulum)
   Genes: CYP1A2

20938. MAR01151_EXP_13
   5-oxo-6-trans-LTB4 + H+ + NADPH -> 6,7-dihydro-5-oxo-LTB4 + NADP+  (endoplasmic reticulum)
   Genes: CYP4B1

20939. (reversible)
   6,7-dihydro-5-oxo-LTB4 + NADP+ -> 5-oxo-6-trans-LTB4 + H+ + NADPH  (endoplasmic reticulum)
   Genes: CYP4B1

20940. MAR01151_EXP_14
   5-oxo-6-trans-LTB4 + H+ + NADPH -> 6,7-dihydro-5-oxo-LTB4 + NADP+  (endoplasmic reticulum)
   Genes: CYP2U1

20941. (reversible)
   6,7-dihydro-5-oxo-LTB4 + NADP+ -> 5-oxo-6-trans-LTB4 + H+ + NADPH  (endoplasmic reticulum)
   Genes: CYP2U1

20942. MAR01151_EXP_15
   5-oxo-6-trans-LTB4 + H+ + NADPH -> 6,7-dihydro-5-oxo-LTB4 + NADP+  (endoplasmic reticulum)
   Genes: CYP3A4

20943. (reversible)
   6,7-dihydro-5-oxo-LTB4 + NADP+ -> 5-oxo-6-trans-LTB4 + H+ + NADPH  (endoplasmic reticulum)
   Genes: CYP3A4

20944. MAR01151_EXP_16
   5-oxo-6-trans-LTB4 + H+ + NADPH -> 6,7-dihydro-5-oxo-LTB4 + NADP+  (endoplasmic reticulum)
   Genes: CYP3A7

20945. (reversible)
   6,7-dihydro-5-oxo-LTB4 + NADP+ -> 5-oxo-6-trans-LTB4 + H+ + NADPH  (endoplasmic reticulum)
   Genes: CYP3A7

20946. MAR01151_EXP_17
   5-oxo-6-trans-LTB4 + H+ + NADPH -> 6,7-dihydro-5-oxo-LTB4 + NADP+  (endoplasmic reticulum)
   Genes: CYP2S1

20947. (reversible)
   6,7-dihydro-5-oxo-LTB4 + NADP+ -> 5-oxo-6-trans-LTB4 + H+ + NADPH  (endoplasmic reticulum)
   Genes: CYP2S1

20948. MAR01151_EXP_18
   5-oxo-6-trans-LTB4 + H+ + NADPH -> 6,7-dihydro-5-oxo-LTB4 + NADP+  (endoplasmic reticulum)
   Genes: CYP4F11

20949. (reversible)
   6,7-dihydro-5-oxo-LTB4 + NADP+ -> 5-oxo-6-trans-LTB4 + H+ + NADPH  (endoplasmic reticulum)
   Genes: CYP4F11

20950. MAR01151_EXP_19
   5-oxo-6-trans-LTB4 + H+ + NADPH -> 6,7-dihydro-5-oxo-LTB4 + NADP+  (endoplasmic reticulum)
   Genes: CYP4Z1

20951. (reversible)
   6,7-dihydro-5-oxo-LTB4 + NADP+ -> 5-oxo-6-trans-LTB4 + H+ + NADPH  (endoplasmic reticulum)
   Genes: CYP4Z1

20952. MAR01151_EXP_2
   5-oxo-6-trans-LTB4 + H+ + NADPH -> 6,7-dihydro-5-oxo-LTB4 + NADP+  (endoplasmic reticulum)
   Genes: CYP2D6

20953. (reversible)
   6,7-dihydro-5-oxo-LTB4 + NADP+ -> 5-oxo-6-trans-LTB4 + H+ + NADPH  (endoplasmic reticulum)
   Genes: CYP2D6

20954. MAR01151_EXP_20
   5-oxo-6-trans-LTB4 + H+ + NADPH -> 6,7-dihydro-5-oxo-LTB4 + NADP+  (endoplasmic reticulum)
   Genes: CYP4F12

20955. (reversible)
   6,7-dihydro-5-oxo-LTB4 + NADP+ -> 5-oxo-6-trans-LTB4 + H+ + NADPH  (endoplasmic reticulum)
   Genes: CYP4F12

20956. MAR01151_EXP_21
   5-oxo-6-trans-LTB4 + H+ + NADPH -> 6,7-dihydro-5-oxo-LTB4 + NADP+  (endoplasmic reticulum)
   Genes: CYP4X1

20957. (reversible)
   6,7-dihydro-5-oxo-LTB4 + NADP+ -> 5-oxo-6-trans-LTB4 + H+ + NADPH  (endoplasmic reticulum)
   Genes: CYP4X1

20958. MAR01151_EXP_22
   5-oxo-6-trans-LTB4 + H+ + NADPH -> 6,7-dihydro-5-oxo-LTB4 + NADP+  (endoplasmic reticulum)
   Genes: CYP4F8

20959. (reversible)
   6,7-dihydro-5-oxo-LTB4 + NADP+ -> 5-oxo-6-trans-LTB4 + H+ + NADPH  (endoplasmic reticulum)
   Genes: CYP4F8

20960. MAR01151_EXP_23
   5-oxo-6-trans-LTB4 + H+ + NADPH -> 6,7-dihydro-5-oxo-LTB4 + NADP+  (endoplasmic reticulum)
   Genes: CYP2B6

20961. (reversible)
   6,7-dihydro-5-oxo-LTB4 + NADP+ -> 5-oxo-6-trans-LTB4 + H+ + NADPH  (endoplasmic reticulum)
   Genes: CYP2B6

20962. MAR01151_EXP_24
   5-oxo-6-trans-LTB4 + H+ + NADPH -> 6,7-dihydro-5-oxo-LTB4 + NADP+  (endoplasmic reticulum)
   Genes: CYP2F1

20963. (reversible)
   6,7-dihydro-5-oxo-LTB4 + NADP+ -> 5-oxo-6-trans-LTB4 + H+ + NADPH  (endoplasmic reticulum)
   Genes: CYP2F1

20964. MAR01151_EXP_25
   5-oxo-6-trans-LTB4 + H+ + NADPH -> 6,7-dihydro-5-oxo-LTB4 + NADP+  (endoplasmic reticulum)
   Genes: CYP2A13

20965. (reversible)
   6,7-dihydro-5-oxo-LTB4 + NADP+ -> 5-oxo-6-trans-LTB4 + H+ + NADPH  (endoplasmic reticulum)
   Genes: CYP2A13

20966. MAR01151_EXP_26
   5-oxo-6-trans-LTB4 + H+ + NADPH -> 6,7-dihydro-5-oxo-LTB4 + NADP+  (endoplasmic reticulum)
   Genes: CYP2A7

20967. (reversible)
   6,7-dihydro-5-oxo-LTB4 + NADP+ -> 5-oxo-6-trans-LTB4 + H+ + NADPH  (endoplasmic reticulum)
   Genes: CYP2A7

20968. MAR01151_EXP_27
   5-oxo-6-trans-LTB4 + H+ + NADPH -> 6,7-dihydro-5-oxo-LTB4 + NADP+  (endoplasmic reticulum)
   Genes: CYP2A6

20969. (reversible)
   6,7-dihydro-5-oxo-LTB4 + NADP+ -> 5-oxo-6-trans-LTB4 + H+ + NADPH  (endoplasmic reticulum)
   Genes: CYP2A6

20970. MAR01151_EXP_3
   5-oxo-6-trans-LTB4 + H+ + NADPH -> 6,7-dihydro-5-oxo-LTB4 + NADP+  (endoplasmic reticulum)
   Genes: CYP3A5

20971. (reversible)
   6,7-dihydro-5-oxo-LTB4 + NADP+ -> 5-oxo-6-trans-LTB4 + H+ + NADPH  (endoplasmic reticulum)
   Genes: CYP3A5

20972. MAR01151_EXP_4
   5-oxo-6-trans-LTB4 + H+ + NADPH -> 6,7-dihydro-5-oxo-LTB4 + NADP+  (endoplasmic reticulum)
   Genes: CYP2C18

20973. (reversible)
   6,7-dihydro-5-oxo-LTB4 + NADP+ -> 5-oxo-6-trans-LTB4 + H+ + NADPH  (endoplasmic reticulum)
   Genes: CYP2C18

20974. MAR01151_EXP_5
   5-oxo-6-trans-LTB4 + H+ + NADPH -> 6,7-dihydro-5-oxo-LTB4 + NADP+  (endoplasmic reticulum)
   Genes: CYP2E1

20975. (reversible)
   6,7-dihydro-5-oxo-LTB4 + NADP+ -> 5-oxo-6-trans-LTB4 + H+ + NADPH  (endoplasmic reticulum)
   Genes: CYP2E1

20976. MAR01151_EXP_6
   5-oxo-6-trans-LTB4 + H+ + NADPH -> 6,7-dihydro-5-oxo-LTB4 + NADP+  (endoplasmic reticulum)
   Genes: CYP2J2

20977. (reversible)
   6,7-dihydro-5-oxo-LTB4 + NADP+ -> 5-oxo-6-trans-LTB4 + H+ + NADPH  (endoplasmic reticulum)
   Genes: CYP2J2

20978. MAR01151_EXP_7
   5-oxo-6-trans-LTB4 + H+ + NADPH -> 6,7-dihydro-5-oxo-LTB4 + NADP+  (endoplasmic reticulum)
   Genes: CYP19A1

20979. (reversible)
   6,7-dihydro-5-oxo-LTB4 + NADP+ -> 5-oxo-6-trans-LTB4 + H+ + NADPH  (endoplasmic reticulum)
   Genes: CYP19A1

20980. MAR01151_EXP_8
   5-oxo-6-trans-LTB4 + H+ + NADPH -> 6,7-dihydro-5-oxo-LTB4 + NADP+  (endoplasmic reticulum)
   Genes: CYP1B1

20981. (reversible)
   6,7-dihydro-5-oxo-LTB4 + NADP+ -> 5-oxo-6-trans-LTB4 + H+ + NADPH  (endoplasmic reticulum)
   Genes: CYP1B1

20982. MAR01151_EXP_9
   5-oxo-6-trans-LTB4 + H+ + NADPH -> 6,7-dihydro-5-oxo-LTB4 + NADP+  (endoplasmic reticulum)
   Genes: CYP2C9

20983. (reversible)
   6,7-dihydro-5-oxo-LTB4 + NADP+ -> 5-oxo-6-trans-LTB4 + H+ + NADPH  (endoplasmic reticulum)
   Genes: CYP2C9

20984. MAR01155_EXP_1, EC 1.14.14.1
   6,7-dihydro-5-oxo-LTB4 + H+ + NADPH -> 6,7-dihydro-LTB4 + NADP+  (endoplasmic reticulum)
   Genes: CYP3A43

20985. (reversible), EC 1.14.14.1
   6,7-dihydro-LTB4 + NADP+ -> 6,7-dihydro-5-oxo-LTB4 + H+ + NADPH  (endoplasmic reticulum)
   Genes: CYP3A43

20986. MAR01155_EXP_10, EC 1.14.14.1
   6,7-dihydro-5-oxo-LTB4 + H+ + NADPH -> 6,7-dihydro-LTB4 + NADP+  (endoplasmic reticulum)
   Genes: CYP2C8

20987. (reversible), EC 1.14.14.1
   6,7-dihydro-LTB4 + NADP+ -> 6,7-dihydro-5-oxo-LTB4 + H+ + NADPH  (endoplasmic reticulum)
   Genes: CYP2C8

20988. MAR01155_EXP_11, EC 1.14.14.1
   6,7-dihydro-5-oxo-LTB4 + H+ + NADPH -> 6,7-dihydro-LTB4 + NADP+  (endoplasmic reticulum)
   Genes: CYP1A1

20989. (reversible), EC 1.14.14.1
   6,7-dihydro-LTB4 + NADP+ -> 6,7-dihydro-5-oxo-LTB4 + H+ + NADPH  (endoplasmic reticulum)
   Genes: CYP1A1

20990. MAR01155_EXP_12, EC 1.14.14.1
   6,7-dihydro-5-oxo-LTB4 + H+ + NADPH -> 6,7-dihydro-LTB4 + NADP+  (endoplasmic reticulum)
   Genes: CYP1A2

20991. (reversible), EC 1.14.14.1
   6,7-dihydro-LTB4 + NADP+ -> 6,7-dihydro-5-oxo-LTB4 + H+ + NADPH  (endoplasmic reticulum)
   Genes: CYP1A2

20992. MAR01155_EXP_13, EC 1.14.14.1
   6,7-dihydro-5-oxo-LTB4 + H+ + NADPH -> 6,7-dihydro-LTB4 + NADP+  (endoplasmic reticulum)
   Genes: CYP4B1

20993. (reversible), EC 1.14.14.1
   6,7-dihydro-LTB4 + NADP+ -> 6,7-dihydro-5-oxo-LTB4 + H+ + NADPH  (endoplasmic reticulum)
   Genes: CYP4B1

20994. MAR01155_EXP_14, EC 1.14.14.1
   6,7-dihydro-5-oxo-LTB4 + H+ + NADPH -> 6,7-dihydro-LTB4 + NADP+  (endoplasmic reticulum)
   Genes: CYP2U1

20995. (reversible), EC 1.14.14.1
   6,7-dihydro-LTB4 + NADP+ -> 6,7-dihydro-5-oxo-LTB4 + H+ + NADPH  (endoplasmic reticulum)
   Genes: CYP2U1

20996. MAR01155_EXP_15, EC 1.14.14.1
   6,7-dihydro-5-oxo-LTB4 + H+ + NADPH -> 6,7-dihydro-LTB4 + NADP+  (endoplasmic reticulum)
   Genes: CYP3A4

20997. (reversible), EC 1.14.14.1
   6,7-dihydro-LTB4 + NADP+ -> 6,7-dihydro-5-oxo-LTB4 + H+ + NADPH  (endoplasmic reticulum)
   Genes: CYP3A4

20998. MAR01155_EXP_16, EC 1.14.14.1
   6,7-dihydro-5-oxo-LTB4 + H+ + NADPH -> 6,7-dihydro-LTB4 + NADP+  (endoplasmic reticulum)
   Genes: CYP3A7

20999. (reversible), EC 1.14.14.1
   6,7-dihydro-LTB4 + NADP+ -> 6,7-dihydro-5-oxo-LTB4 + H+ + NADPH  (endoplasmic reticulum)
   Genes: CYP3A7

21000. MAR01155_EXP_17, EC 1.14.14.1
   6,7-dihydro-5-oxo-LTB4 + H+ + NADPH -> 6,7-dihydro-LTB4 + NADP+  (endoplasmic reticulum)
   Genes: CYP2C19

21001. (reversible), EC 1.14.14.1
   6,7-dihydro-LTB4 + NADP+ -> 6,7-dihydro-5-oxo-LTB4 + H+ + NADPH  (endoplasmic reticulum)
   Genes: CYP2C19

21002. MAR01155_EXP_18, EC 1.14.14.1
   6,7-dihydro-5-oxo-LTB4 + H+ + NADPH -> 6,7-dihydro-LTB4 + NADP+  (endoplasmic reticulum)
   Genes: CYP2S1

21003. (reversible), EC 1.14.14.1
   6,7-dihydro-LTB4 + NADP+ -> 6,7-dihydro-5-oxo-LTB4 + H+ + NADPH  (endoplasmic reticulum)
   Genes: CYP2S1

21004. MAR01155_EXP_19, EC 1.14.14.1
   6,7-dihydro-5-oxo-LTB4 + H+ + NADPH -> 6,7-dihydro-LTB4 + NADP+  (endoplasmic reticulum)
   Genes: CYP4F11

21005. (reversible), EC 1.14.14.1
   6,7-dihydro-LTB4 + NADP+ -> 6,7-dihydro-5-oxo-LTB4 + H+ + NADPH  (endoplasmic reticulum)
   Genes: CYP4F11

21006. MAR01155_EXP_2, EC 1.14.14.1
   6,7-dihydro-5-oxo-LTB4 + H+ + NADPH -> 6,7-dihydro-LTB4 + NADP+  (endoplasmic reticulum)
   Genes: CYP2D6

21007. (reversible), EC 1.14.14.1
   6,7-dihydro-LTB4 + NADP+ -> 6,7-dihydro-5-oxo-LTB4 + H+ + NADPH  (endoplasmic reticulum)
   Genes: CYP2D6

21008. MAR01155_EXP_20, EC 1.14.14.1
   6,7-dihydro-5-oxo-LTB4 + H+ + NADPH -> 6,7-dihydro-LTB4 + NADP+  (endoplasmic reticulum)
   Genes: CYP4Z1

21009. (reversible), EC 1.14.14.1
   6,7-dihydro-LTB4 + NADP+ -> 6,7-dihydro-5-oxo-LTB4 + H+ + NADPH  (endoplasmic reticulum)
   Genes: CYP4Z1

21010. MAR01155_EXP_21, EC 1.14.14.1
   6,7-dihydro-5-oxo-LTB4 + H+ + NADPH -> 6,7-dihydro-LTB4 + NADP+  (endoplasmic reticulum)
   Genes: CYP4F12

21011. (reversible), EC 1.14.14.1
   6,7-dihydro-LTB4 + NADP+ -> 6,7-dihydro-5-oxo-LTB4 + H+ + NADPH  (endoplasmic reticulum)
   Genes: CYP4F12

21012. MAR01155_EXP_22, EC 1.14.14.1
   6,7-dihydro-5-oxo-LTB4 + H+ + NADPH -> 6,7-dihydro-LTB4 + NADP+  (endoplasmic reticulum)
   Genes: CYP4X1

21013. (reversible), EC 1.14.14.1
   6,7-dihydro-LTB4 + NADP+ -> 6,7-dihydro-5-oxo-LTB4 + H+ + NADPH  (endoplasmic reticulum)
   Genes: CYP4X1

21014. MAR01155_EXP_23, EC 1.14.14.1
   6,7-dihydro-5-oxo-LTB4 + H+ + NADPH -> 6,7-dihydro-LTB4 + NADP+  (endoplasmic reticulum)
   Genes: CYP4F8

21015. (reversible), EC 1.14.14.1
   6,7-dihydro-LTB4 + NADP+ -> 6,7-dihydro-5-oxo-LTB4 + H+ + NADPH  (endoplasmic reticulum)
   Genes: CYP4F8

21016. MAR01155_EXP_24, EC 1.14.14.1
   6,7-dihydro-5-oxo-LTB4 + H+ + NADPH -> 6,7-dihydro-LTB4 + NADP+  (endoplasmic reticulum)
   Genes: CYP2B6

21017. (reversible), EC 1.14.14.1
   6,7-dihydro-LTB4 + NADP+ -> 6,7-dihydro-5-oxo-LTB4 + H+ + NADPH  (endoplasmic reticulum)
   Genes: CYP2B6

21018. MAR01155_EXP_25, EC 1.14.14.1
   6,7-dihydro-5-oxo-LTB4 + H+ + NADPH -> 6,7-dihydro-LTB4 + NADP+  (endoplasmic reticulum)
   Genes: CYP2F1

21019. (reversible), EC 1.14.14.1
   6,7-dihydro-LTB4 + NADP+ -> 6,7-dihydro-5-oxo-LTB4 + H+ + NADPH  (endoplasmic reticulum)
   Genes: CYP2F1

21020. MAR01155_EXP_26, EC 1.14.14.1
   6,7-dihydro-5-oxo-LTB4 + H+ + NADPH -> 6,7-dihydro-LTB4 + NADP+  (endoplasmic reticulum)
   Genes: CYP2A13

21021. (reversible), EC 1.14.14.1
   6,7-dihydro-LTB4 + NADP+ -> 6,7-dihydro-5-oxo-LTB4 + H+ + NADPH  (endoplasmic reticulum)
   Genes: CYP2A13

21022. MAR01155_EXP_27, EC 1.14.14.1
   6,7-dihydro-5-oxo-LTB4 + H+ + NADPH -> 6,7-dihydro-LTB4 + NADP+  (endoplasmic reticulum)
   Genes: CYP2A7

21023. (reversible), EC 1.14.14.1
   6,7-dihydro-LTB4 + NADP+ -> 6,7-dihydro-5-oxo-LTB4 + H+ + NADPH  (endoplasmic reticulum)
   Genes: CYP2A7

21024. MAR01155_EXP_28, EC 1.14.14.1
   6,7-dihydro-5-oxo-LTB4 + H+ + NADPH -> 6,7-dihydro-LTB4 + NADP+  (endoplasmic reticulum)
   Genes: CYP2A6

21025. (reversible), EC 1.14.14.1
   6,7-dihydro-LTB4 + NADP+ -> 6,7-dihydro-5-oxo-LTB4 + H+ + NADPH  (endoplasmic reticulum)
   Genes: CYP2A6

21026. MAR01155_EXP_3, EC 1.14.14.1
   6,7-dihydro-5-oxo-LTB4 + H+ + NADPH -> 6,7-dihydro-LTB4 + NADP+  (endoplasmic reticulum)
   Genes: CYP3A5

21027. (reversible), EC 1.14.14.1
   6,7-dihydro-LTB4 + NADP+ -> 6,7-dihydro-5-oxo-LTB4 + H+ + NADPH  (endoplasmic reticulum)
   Genes: CYP3A5

21028. MAR01155_EXP_4, EC 1.14.14.1
   6,7-dihydro-5-oxo-LTB4 + H+ + NADPH -> 6,7-dihydro-LTB4 + NADP+  (endoplasmic reticulum)
   Genes: CYP2C18

21029. (reversible), EC 1.14.14.1
   6,7-dihydro-LTB4 + NADP+ -> 6,7-dihydro-5-oxo-LTB4 + H+ + NADPH  (endoplasmic reticulum)
   Genes: CYP2C18

21030. MAR01155_EXP_5, EC 1.14.14.1
   6,7-dihydro-5-oxo-LTB4 + H+ + NADPH -> 6,7-dihydro-LTB4 + NADP+  (endoplasmic reticulum)
   Genes: CYP2E1

21031. (reversible), EC 1.14.14.1
   6,7-dihydro-LTB4 + NADP+ -> 6,7-dihydro-5-oxo-LTB4 + H+ + NADPH  (endoplasmic reticulum)
   Genes: CYP2E1

21032. MAR01155_EXP_6, EC 1.14.14.1
   6,7-dihydro-5-oxo-LTB4 + H+ + NADPH -> 6,7-dihydro-LTB4 + NADP+  (endoplasmic reticulum)
   Genes: CYP2J2

21033. (reversible), EC 1.14.14.1
   6,7-dihydro-LTB4 + NADP+ -> 6,7-dihydro-5-oxo-LTB4 + H+ + NADPH  (endoplasmic reticulum)
   Genes: CYP2J2

21034. MAR01155_EXP_7, EC 1.14.14.1
   6,7-dihydro-5-oxo-LTB4 + H+ + NADPH -> 6,7-dihydro-LTB4 + NADP+  (endoplasmic reticulum)
   Genes: CYP19A1

21035. (reversible), EC 1.14.14.1
   6,7-dihydro-LTB4 + NADP+ -> 6,7-dihydro-5-oxo-LTB4 + H+ + NADPH  (endoplasmic reticulum)
   Genes: CYP19A1

21036. MAR01155_EXP_8, EC 1.14.14.1
   6,7-dihydro-5-oxo-LTB4 + H+ + NADPH -> 6,7-dihydro-LTB4 + NADP+  (endoplasmic reticulum)
   Genes: CYP1B1

21037. (reversible), EC 1.14.14.1
   6,7-dihydro-LTB4 + NADP+ -> 6,7-dihydro-5-oxo-LTB4 + H+ + NADPH  (endoplasmic reticulum)
   Genes: CYP1B1

21038. MAR01155_EXP_9, EC 1.14.14.1
   6,7-dihydro-5-oxo-LTB4 + H+ + NADPH -> 6,7-dihydro-LTB4 + NADP+  (endoplasmic reticulum)
   Genes: CYP2C9

21039. (reversible), EC 1.14.14.1
   6,7-dihydro-LTB4 + NADP+ -> 6,7-dihydro-5-oxo-LTB4 + H+ + NADPH  (endoplasmic reticulum)
   Genes: CYP2C9

21040. (reversible), EC 6.2.1.3
   6,7-dihydro-5-oxo-LTB4 + ATP + CoA -> 5-oxo-12(R)-hydroxy-eicosa-(8E,10E,14Z)-trienoyl-CoA + AMP + PPi  (endoplasmic reticulum)
   Genes: ACSL4

21041. MAR01159_EXP_1, EC 6.2.1.3
   5-oxo-12(R)-hydroxy-eicosa-(8E,10E,14Z)-trienoyl-CoA + AMP + PPi -> 6,7-dihydro-5-oxo-LTB4 + ATP + CoA  (endoplasmic reticulum)
   Genes: ACSL4

21042. (reversible), EC 6.2.1.3
   6,7-dihydro-5-oxo-LTB4 + ATP + CoA -> 5-oxo-12(R)-hydroxy-eicosa-(8E,10E,14Z)-trienoyl-CoA + AMP + PPi  (endoplasmic reticulum)
   Genes: ACSBG1

21043. MAR01159_EXP_2, EC 6.2.1.3
   5-oxo-12(R)-hydroxy-eicosa-(8E,10E,14Z)-trienoyl-CoA + AMP + PPi -> 6,7-dihydro-5-oxo-LTB4 + ATP + CoA  (endoplasmic reticulum)
   Genes: ACSBG1

21044. (reversible), EC 6.2.1.3
   6,7-dihydro-5-oxo-LTB4 + ATP + CoA -> 5-oxo-12(R)-hydroxy-eicosa-(8E,10E,14Z)-trienoyl-CoA + AMP + PPi  (endoplasmic reticulum)
   Genes: ACSL3

21045. MAR01159_EXP_3, EC 6.2.1.3
   5-oxo-12(R)-hydroxy-eicosa-(8E,10E,14Z)-trienoyl-CoA + AMP + PPi -> 6,7-dihydro-5-oxo-LTB4 + ATP + CoA  (endoplasmic reticulum)
   Genes: ACSL3

21046. (reversible), EC 6.2.1.3
   6,7-dihydro-5-oxo-LTB4 + ATP + CoA -> 5-oxo-12(R)-hydroxy-eicosa-(8E,10E,14Z)-trienoyl-CoA + AMP + PPi  (endoplasmic reticulum)
   Genes: ACSBG2

21047. MAR01159_EXP_4, EC 6.2.1.3
   5-oxo-12(R)-hydroxy-eicosa-(8E,10E,14Z)-trienoyl-CoA + AMP + PPi -> 6,7-dihydro-5-oxo-LTB4 + ATP + CoA  (endoplasmic reticulum)
   Genes: ACSBG2

21048. (reversible), EC 6.2.1.3
   6,7-dihydro-5-oxo-LTB4 + ATP + CoA -> 5-oxo-12(R)-hydroxy-eicosa-(8E,10E,14Z)-trienoyl-CoA + AMP + PPi  (endoplasmic reticulum)
   Genes: SLC27A2

21049. MAR01159_EXP_5, EC 6.2.1.3
   5-oxo-12(R)-hydroxy-eicosa-(8E,10E,14Z)-trienoyl-CoA + AMP + PPi -> 6,7-dihydro-5-oxo-LTB4 + ATP + CoA  (endoplasmic reticulum)
   Genes: SLC27A2

21050. (reversible), EC 6.2.1.3
   6,7-dihydro-5-oxo-LTB4 + ATP + CoA -> 5-oxo-12(R)-hydroxy-eicosa-(8E,10E,14Z)-trienoyl-CoA + AMP + PPi  (endoplasmic reticulum)
   Genes: ACSL1

21051. MAR01159_EXP_6, EC 6.2.1.3
   5-oxo-12(R)-hydroxy-eicosa-(8E,10E,14Z)-trienoyl-CoA + AMP + PPi -> 6,7-dihydro-5-oxo-LTB4 + ATP + CoA  (endoplasmic reticulum)
   Genes: ACSL1

21052. (reversible), EC 6.2.1.3
   6,7-dihydro-5-oxo-LTB4 + ATP + CoA -> 5-oxo-12(R)-hydroxy-eicosa-(8E,10E,14Z)-trienoyl-CoA + AMP + PPi  (endoplasmic reticulum)
   Genes: ACSL6

21053. MAR01159_EXP_7, EC 6.2.1.3
   5-oxo-12(R)-hydroxy-eicosa-(8E,10E,14Z)-trienoyl-CoA + AMP + PPi -> 6,7-dihydro-5-oxo-LTB4 + ATP + CoA  (endoplasmic reticulum)
   Genes: ACSL6

21054. (reversible), EC 6.2.1.3
   6,7-dihydro-5-oxo-LTB4 + ATP + CoA -> 5-oxo-12(R)-hydroxy-eicosa-(8E,10E,14Z)-trienoyl-CoA + AMP + PPi  (endoplasmic reticulum)
   Genes: ACSL5

21055. MAR01159_EXP_8, EC 6.2.1.3
   5-oxo-12(R)-hydroxy-eicosa-(8E,10E,14Z)-trienoyl-CoA + AMP + PPi -> 6,7-dihydro-5-oxo-LTB4 + ATP + CoA  (endoplasmic reticulum)
   Genes: ACSL5

21056. Long-Chain-Fatty-Acid- Coenzyme A Ligase (reversible), EC 6.2.1.3
   5-oxo-12(R)-hydroxy-eicosa-(8E,10E,14Z)-trienoyl-CoA + AMP + PPi -> 6,7-dihydro-5-oxo-12-epi-LTB4 + ATP + CoA  (endoplasmic reticulum)
   Genes: ACSL4

21057. (reversible), EC 1.14.14.1
   6,7-dihydro-5-oxo-12-epi-LTB4 + NADP+ -> 5-oxo-(6E)-12-epi-LTB4 + H+ + NADPH  (endoplasmic reticulum)
   Genes: CYP3A43

21058. MAR01195_EXP_1, EC 1.14.14.1
   5-oxo-(6E)-12-epi-LTB4 + H+ + NADPH -> 6,7-dihydro-5-oxo-12-epi-LTB4 + NADP+  (endoplasmic reticulum)
   Genes: CYP3A43

21059. (reversible), EC 1.14.14.1
   6,7-dihydro-5-oxo-12-epi-LTB4 + NADP+ -> 5-oxo-(6E)-12-epi-LTB4 + H+ + NADPH  (endoplasmic reticulum)
   Genes: CYP2C8

21060. MAR01195_EXP_10, EC 1.14.14.1
   5-oxo-(6E)-12-epi-LTB4 + H+ + NADPH -> 6,7-dihydro-5-oxo-12-epi-LTB4 + NADP+  (endoplasmic reticulum)
   Genes: CYP2C8

21061. (reversible), EC 1.14.14.1
   6,7-dihydro-5-oxo-12-epi-LTB4 + NADP+ -> 5-oxo-(6E)-12-epi-LTB4 + H+ + NADPH  (endoplasmic reticulum)
   Genes: CYP1A1

21062. MAR01195_EXP_11, EC 1.14.14.1
   5-oxo-(6E)-12-epi-LTB4 + H+ + NADPH -> 6,7-dihydro-5-oxo-12-epi-LTB4 + NADP+  (endoplasmic reticulum)
   Genes: CYP1A1

21063. (reversible), EC 1.14.14.1
   6,7-dihydro-5-oxo-12-epi-LTB4 + NADP+ -> 5-oxo-(6E)-12-epi-LTB4 + H+ + NADPH  (endoplasmic reticulum)
   Genes: CYP1A2

21064. MAR01195_EXP_12, EC 1.14.14.1
   5-oxo-(6E)-12-epi-LTB4 + H+ + NADPH -> 6,7-dihydro-5-oxo-12-epi-LTB4 + NADP+  (endoplasmic reticulum)
   Genes: CYP1A2

21065. (reversible), EC 1.14.14.1
   6,7-dihydro-5-oxo-12-epi-LTB4 + NADP+ -> 5-oxo-(6E)-12-epi-LTB4 + H+ + NADPH  (endoplasmic reticulum)
   Genes: CYP4B1

21066. MAR01195_EXP_13, EC 1.14.14.1
   5-oxo-(6E)-12-epi-LTB4 + H+ + NADPH -> 6,7-dihydro-5-oxo-12-epi-LTB4 + NADP+  (endoplasmic reticulum)
   Genes: CYP4B1

21067. (reversible), EC 1.14.14.1
   6,7-dihydro-5-oxo-12-epi-LTB4 + NADP+ -> 5-oxo-(6E)-12-epi-LTB4 + H+ + NADPH  (endoplasmic reticulum)
   Genes: CYP2U1

21068. MAR01195_EXP_14, EC 1.14.14.1
   5-oxo-(6E)-12-epi-LTB4 + H+ + NADPH -> 6,7-dihydro-5-oxo-12-epi-LTB4 + NADP+  (endoplasmic reticulum)
   Genes: CYP2U1

21069. (reversible), EC 1.14.14.1
   6,7-dihydro-5-oxo-12-epi-LTB4 + NADP+ -> 5-oxo-(6E)-12-epi-LTB4 + H+ + NADPH  (endoplasmic reticulum)
   Genes: CYP3A4

21070. MAR01195_EXP_15, EC 1.14.14.1
   5-oxo-(6E)-12-epi-LTB4 + H+ + NADPH -> 6,7-dihydro-5-oxo-12-epi-LTB4 + NADP+  (endoplasmic reticulum)
   Genes: CYP3A4

21071. (reversible), EC 1.14.14.1
   6,7-dihydro-5-oxo-12-epi-LTB4 + NADP+ -> 5-oxo-(6E)-12-epi-LTB4 + H+ + NADPH  (endoplasmic reticulum)
   Genes: CYP3A7

21072. MAR01195_EXP_16, EC 1.14.14.1
   5-oxo-(6E)-12-epi-LTB4 + H+ + NADPH -> 6,7-dihydro-5-oxo-12-epi-LTB4 + NADP+  (endoplasmic reticulum)
   Genes: CYP3A7

21073. (reversible), EC 1.14.14.1
   6,7-dihydro-5-oxo-12-epi-LTB4 + NADP+ -> 5-oxo-(6E)-12-epi-LTB4 + H+ + NADPH  (endoplasmic reticulum)
   Genes: CYP2C19

21074. MAR01195_EXP_17, EC 1.14.14.1
   5-oxo-(6E)-12-epi-LTB4 + H+ + NADPH -> 6,7-dihydro-5-oxo-12-epi-LTB4 + NADP+  (endoplasmic reticulum)
   Genes: CYP2C19

21075. (reversible), EC 1.14.14.1
   6,7-dihydro-5-oxo-12-epi-LTB4 + NADP+ -> 5-oxo-(6E)-12-epi-LTB4 + H+ + NADPH  (endoplasmic reticulum)
   Genes: CYP2S1

21076. MAR01195_EXP_18, EC 1.14.14.1
   5-oxo-(6E)-12-epi-LTB4 + H+ + NADPH -> 6,7-dihydro-5-oxo-12-epi-LTB4 + NADP+  (endoplasmic reticulum)
   Genes: CYP2S1

21077. (reversible), EC 1.14.14.1
   6,7-dihydro-5-oxo-12-epi-LTB4 + NADP+ -> 5-oxo-(6E)-12-epi-LTB4 + H+ + NADPH  (endoplasmic reticulum)
   Genes: CYP4F11

21078. MAR01195_EXP_19, EC 1.14.14.1
   5-oxo-(6E)-12-epi-LTB4 + H+ + NADPH -> 6,7-dihydro-5-oxo-12-epi-LTB4 + NADP+  (endoplasmic reticulum)
   Genes: CYP4F11

21079. (reversible), EC 1.14.14.1
   6,7-dihydro-5-oxo-12-epi-LTB4 + NADP+ -> 5-oxo-(6E)-12-epi-LTB4 + H+ + NADPH  (endoplasmic reticulum)
   Genes: CYP2D6

21080. MAR01195_EXP_2, EC 1.14.14.1
   5-oxo-(6E)-12-epi-LTB4 + H+ + NADPH -> 6,7-dihydro-5-oxo-12-epi-LTB4 + NADP+  (endoplasmic reticulum)
   Genes: CYP2D6

21081. (reversible), EC 1.14.14.1
   6,7-dihydro-5-oxo-12-epi-LTB4 + NADP+ -> 5-oxo-(6E)-12-epi-LTB4 + H+ + NADPH  (endoplasmic reticulum)
   Genes: CYP4Z1

21082. MAR01195_EXP_20, EC 1.14.14.1
   5-oxo-(6E)-12-epi-LTB4 + H+ + NADPH -> 6,7-dihydro-5-oxo-12-epi-LTB4 + NADP+  (endoplasmic reticulum)
   Genes: CYP4Z1

21083. (reversible), EC 1.14.14.1
   6,7-dihydro-5-oxo-12-epi-LTB4 + NADP+ -> 5-oxo-(6E)-12-epi-LTB4 + H+ + NADPH  (endoplasmic reticulum)
   Genes: CYP4F12

21084. MAR01195_EXP_21, EC 1.14.14.1
   5-oxo-(6E)-12-epi-LTB4 + H+ + NADPH -> 6,7-dihydro-5-oxo-12-epi-LTB4 + NADP+  (endoplasmic reticulum)
   Genes: CYP4F12

21085. (reversible), EC 1.14.14.1
   6,7-dihydro-5-oxo-12-epi-LTB4 + NADP+ -> 5-oxo-(6E)-12-epi-LTB4 + H+ + NADPH  (endoplasmic reticulum)
   Genes: CYP4X1

21086. MAR01195_EXP_22, EC 1.14.14.1
   5-oxo-(6E)-12-epi-LTB4 + H+ + NADPH -> 6,7-dihydro-5-oxo-12-epi-LTB4 + NADP+  (endoplasmic reticulum)
   Genes: CYP4X1

21087. (reversible), EC 1.14.14.1
   6,7-dihydro-5-oxo-12-epi-LTB4 + NADP+ -> 5-oxo-(6E)-12-epi-LTB4 + H+ + NADPH  (endoplasmic reticulum)
   Genes: CYP4F8

21088. MAR01195_EXP_23, EC 1.14.14.1
   5-oxo-(6E)-12-epi-LTB4 + H+ + NADPH -> 6,7-dihydro-5-oxo-12-epi-LTB4 + NADP+  (endoplasmic reticulum)
   Genes: CYP4F8

21089. (reversible), EC 1.14.14.1
   6,7-dihydro-5-oxo-12-epi-LTB4 + NADP+ -> 5-oxo-(6E)-12-epi-LTB4 + H+ + NADPH  (endoplasmic reticulum)
   Genes: CYP2B6

21090. MAR01195_EXP_24, EC 1.14.14.1
   5-oxo-(6E)-12-epi-LTB4 + H+ + NADPH -> 6,7-dihydro-5-oxo-12-epi-LTB4 + NADP+  (endoplasmic reticulum)
   Genes: CYP2B6

21091. (reversible), EC 1.14.14.1
   6,7-dihydro-5-oxo-12-epi-LTB4 + NADP+ -> 5-oxo-(6E)-12-epi-LTB4 + H+ + NADPH  (endoplasmic reticulum)
   Genes: CYP2F1

21092. MAR01195_EXP_25, EC 1.14.14.1
   5-oxo-(6E)-12-epi-LTB4 + H+ + NADPH -> 6,7-dihydro-5-oxo-12-epi-LTB4 + NADP+  (endoplasmic reticulum)
   Genes: CYP2F1

21093. (reversible), EC 1.14.14.1
   6,7-dihydro-5-oxo-12-epi-LTB4 + NADP+ -> 5-oxo-(6E)-12-epi-LTB4 + H+ + NADPH  (endoplasmic reticulum)
   Genes: CYP2A13

21094. MAR01195_EXP_26, EC 1.14.14.1
   5-oxo-(6E)-12-epi-LTB4 + H+ + NADPH -> 6,7-dihydro-5-oxo-12-epi-LTB4 + NADP+  (endoplasmic reticulum)
   Genes: CYP2A13

21095. (reversible), EC 1.14.14.1
   6,7-dihydro-5-oxo-12-epi-LTB4 + NADP+ -> 5-oxo-(6E)-12-epi-LTB4 + H+ + NADPH  (endoplasmic reticulum)
   Genes: CYP2A7

21096. MAR01195_EXP_27, EC 1.14.14.1
   5-oxo-(6E)-12-epi-LTB4 + H+ + NADPH -> 6,7-dihydro-5-oxo-12-epi-LTB4 + NADP+  (endoplasmic reticulum)
   Genes: CYP2A7

21097. (reversible), EC 1.14.14.1
   6,7-dihydro-5-oxo-12-epi-LTB4 + NADP+ -> 5-oxo-(6E)-12-epi-LTB4 + H+ + NADPH  (endoplasmic reticulum)
   Genes: CYP2A6

21098. MAR01195_EXP_28, EC 1.14.14.1
   5-oxo-(6E)-12-epi-LTB4 + H+ + NADPH -> 6,7-dihydro-5-oxo-12-epi-LTB4 + NADP+  (endoplasmic reticulum)
   Genes: CYP2A6

21099. (reversible), EC 1.14.14.1
   6,7-dihydro-5-oxo-12-epi-LTB4 + NADP+ -> 5-oxo-(6E)-12-epi-LTB4 + H+ + NADPH  (endoplasmic reticulum)
   Genes: CYP3A5

21100. MAR01195_EXP_3, EC 1.14.14.1
   5-oxo-(6E)-12-epi-LTB4 + H+ + NADPH -> 6,7-dihydro-5-oxo-12-epi-LTB4 + NADP+  (endoplasmic reticulum)
   Genes: CYP3A5

21101. (reversible), EC 1.14.14.1
   6,7-dihydro-5-oxo-12-epi-LTB4 + NADP+ -> 5-oxo-(6E)-12-epi-LTB4 + H+ + NADPH  (endoplasmic reticulum)
   Genes: CYP2C18

21102. MAR01195_EXP_4, EC 1.14.14.1
   5-oxo-(6E)-12-epi-LTB4 + H+ + NADPH -> 6,7-dihydro-5-oxo-12-epi-LTB4 + NADP+  (endoplasmic reticulum)
   Genes: CYP2C18

21103. (reversible), EC 1.14.14.1
   6,7-dihydro-5-oxo-12-epi-LTB4 + NADP+ -> 5-oxo-(6E)-12-epi-LTB4 + H+ + NADPH  (endoplasmic reticulum)
   Genes: CYP2E1

21104. MAR01195_EXP_5, EC 1.14.14.1
   5-oxo-(6E)-12-epi-LTB4 + H+ + NADPH -> 6,7-dihydro-5-oxo-12-epi-LTB4 + NADP+  (endoplasmic reticulum)
   Genes: CYP2E1

21105. (reversible), EC 1.14.14.1
   6,7-dihydro-5-oxo-12-epi-LTB4 + NADP+ -> 5-oxo-(6E)-12-epi-LTB4 + H+ + NADPH  (endoplasmic reticulum)
   Genes: CYP2J2

21106. MAR01195_EXP_6, EC 1.14.14.1
   5-oxo-(6E)-12-epi-LTB4 + H+ + NADPH -> 6,7-dihydro-5-oxo-12-epi-LTB4 + NADP+  (endoplasmic reticulum)
   Genes: CYP2J2

21107. (reversible), EC 1.14.14.1
   6,7-dihydro-5-oxo-12-epi-LTB4 + NADP+ -> 5-oxo-(6E)-12-epi-LTB4 + H+ + NADPH  (endoplasmic reticulum)
   Genes: CYP19A1

21108. MAR01195_EXP_7, EC 1.14.14.1
   5-oxo-(6E)-12-epi-LTB4 + H+ + NADPH -> 6,7-dihydro-5-oxo-12-epi-LTB4 + NADP+  (endoplasmic reticulum)
   Genes: CYP19A1

21109. (reversible), EC 1.14.14.1
   6,7-dihydro-5-oxo-12-epi-LTB4 + NADP+ -> 5-oxo-(6E)-12-epi-LTB4 + H+ + NADPH  (endoplasmic reticulum)
   Genes: CYP1B1

21110. MAR01195_EXP_8, EC 1.14.14.1
   5-oxo-(6E)-12-epi-LTB4 + H+ + NADPH -> 6,7-dihydro-5-oxo-12-epi-LTB4 + NADP+  (endoplasmic reticulum)
   Genes: CYP1B1

21111. (reversible), EC 1.14.14.1
   6,7-dihydro-5-oxo-12-epi-LTB4 + NADP+ -> 5-oxo-(6E)-12-epi-LTB4 + H+ + NADPH  (endoplasmic reticulum)
   Genes: CYP2C9

21112. MAR01195_EXP_9, EC 1.14.14.1
   5-oxo-(6E)-12-epi-LTB4 + H+ + NADPH -> 6,7-dihydro-5-oxo-12-epi-LTB4 + NADP+  (endoplasmic reticulum)
   Genes: CYP2C9

21113. (reversible), EC 6.2.1.3
   6,7-dihydro-5-oxo-12-epi-LTB4 + ATP + CoA -> 5-oxo-12(S)-hydroxy-eicosa-(8E,10E,14Z)-trienoyl-CoA + AMP + PPi  (endoplasmic reticulum)
   Genes: ACSL4

21114. MAR01202_EXP_1, EC 6.2.1.3
   5-oxo-12(S)-hydroxy-eicosa-(8E,10E,14Z)-trienoyl-CoA + AMP + PPi -> 6,7-dihydro-5-oxo-12-epi-LTB4 + ATP + CoA  (endoplasmic reticulum)
   Genes: ACSL4

21115. (reversible), EC 6.2.1.3
   6,7-dihydro-5-oxo-12-epi-LTB4 + ATP + CoA -> 5-oxo-12(S)-hydroxy-eicosa-(8E,10E,14Z)-trienoyl-CoA + AMP + PPi  (endoplasmic reticulum)
   Genes: ACSBG1

21116. MAR01202_EXP_2, EC 6.2.1.3
   5-oxo-12(S)-hydroxy-eicosa-(8E,10E,14Z)-trienoyl-CoA + AMP + PPi -> 6,7-dihydro-5-oxo-12-epi-LTB4 + ATP + CoA  (endoplasmic reticulum)
   Genes: ACSBG1

21117. (reversible), EC 6.2.1.3
   6,7-dihydro-5-oxo-12-epi-LTB4 + ATP + CoA -> 5-oxo-12(S)-hydroxy-eicosa-(8E,10E,14Z)-trienoyl-CoA + AMP + PPi  (endoplasmic reticulum)
   Genes: ACSL3

21118. MAR01202_EXP_3, EC 6.2.1.3
   5-oxo-12(S)-hydroxy-eicosa-(8E,10E,14Z)-trienoyl-CoA + AMP + PPi -> 6,7-dihydro-5-oxo-12-epi-LTB4 + ATP + CoA  (endoplasmic reticulum)
   Genes: ACSL3

21119. (reversible), EC 6.2.1.3
   6,7-dihydro-5-oxo-12-epi-LTB4 + ATP + CoA -> 5-oxo-12(S)-hydroxy-eicosa-(8E,10E,14Z)-trienoyl-CoA + AMP + PPi  (endoplasmic reticulum)
   Genes: ACSBG2

21120. MAR01202_EXP_4, EC 6.2.1.3
   5-oxo-12(S)-hydroxy-eicosa-(8E,10E,14Z)-trienoyl-CoA + AMP + PPi -> 6,7-dihydro-5-oxo-12-epi-LTB4 + ATP + CoA  (endoplasmic reticulum)
   Genes: ACSBG2

21121. (reversible), EC 6.2.1.3
   6,7-dihydro-5-oxo-12-epi-LTB4 + ATP + CoA -> 5-oxo-12(S)-hydroxy-eicosa-(8E,10E,14Z)-trienoyl-CoA + AMP + PPi  (endoplasmic reticulum)
   Genes: SLC27A2

21122. MAR01202_EXP_5, EC 6.2.1.3
   5-oxo-12(S)-hydroxy-eicosa-(8E,10E,14Z)-trienoyl-CoA + AMP + PPi -> 6,7-dihydro-5-oxo-12-epi-LTB4 + ATP + CoA  (endoplasmic reticulum)
   Genes: SLC27A2

21123. (reversible), EC 6.2.1.3
   6,7-dihydro-5-oxo-12-epi-LTB4 + ATP + CoA -> 5-oxo-12(S)-hydroxy-eicosa-(8E,10E,14Z)-trienoyl-CoA + AMP + PPi  (endoplasmic reticulum)
   Genes: ACSL1

21124. MAR01202_EXP_6, EC 6.2.1.3
   5-oxo-12(S)-hydroxy-eicosa-(8E,10E,14Z)-trienoyl-CoA + AMP + PPi -> 6,7-dihydro-5-oxo-12-epi-LTB4 + ATP + CoA  (endoplasmic reticulum)
   Genes: ACSL1

21125. (reversible), EC 6.2.1.3
   6,7-dihydro-5-oxo-12-epi-LTB4 + ATP + CoA -> 5-oxo-12(S)-hydroxy-eicosa-(8E,10E,14Z)-trienoyl-CoA + AMP + PPi  (endoplasmic reticulum)
   Genes: ACSL6

21126. MAR01202_EXP_7, EC 6.2.1.3
   5-oxo-12(S)-hydroxy-eicosa-(8E,10E,14Z)-trienoyl-CoA + AMP + PPi -> 6,7-dihydro-5-oxo-12-epi-LTB4 + ATP + CoA  (endoplasmic reticulum)
   Genes: ACSL6

21127. (reversible), EC 6.2.1.3
   6,7-dihydro-5-oxo-12-epi-LTB4 + ATP + CoA -> 5-oxo-12(S)-hydroxy-eicosa-(8E,10E,14Z)-trienoyl-CoA + AMP + PPi  (endoplasmic reticulum)
   Genes: ACSL5

21128. MAR01202_EXP_8, EC 6.2.1.3
   5-oxo-12(S)-hydroxy-eicosa-(8E,10E,14Z)-trienoyl-CoA + AMP + PPi -> 6,7-dihydro-5-oxo-12-epi-LTB4 + ATP + CoA  (endoplasmic reticulum)
   Genes: ACSL5

21129. Long-Chain-Fatty-Acid- Coenzyme A Ligase, EC 6.2.1.3
   6,7-dihydro-5-oxo-12-epi-LTB4 + ATP + CoA -> 5-oxo-12(R)-hydroxy-eicosa-(8E,10E,14Z)-trienoyl-CoA + AMP + PPi  (endoplasmic reticulum)
   Genes: ACSL4

21130. Long-Chain-Fatty-Acid- Coenzyme A Ligase (reversible), EC 6.2.1.3
   5-oxo-12(R)-hydroxy-eicosa-(8E,10E,14Z)-trienoyl-CoA + AMP + PPi -> 6,7-dihydro-5-oxo-12-epi-LTB4 + ATP + CoA  (endoplasmic reticulum)
   Genes: ACSL3

21131. Long-Chain-Fatty-Acid- Coenzyme A Ligase, EC 6.2.1.3
   6,7-dihydro-5-oxo-12-epi-LTB4 + ATP + CoA -> 5-oxo-12(R)-hydroxy-eicosa-(8E,10E,14Z)-trienoyl-CoA + AMP + PPi  (endoplasmic reticulum)
   Genes: ACSL3

21132. Long-Chain-Fatty-Acid- Coenzyme A Ligase (reversible), EC 6.2.1.3
   5-oxo-12(R)-hydroxy-eicosa-(8E,10E,14Z)-trienoyl-CoA + AMP + PPi -> 6,7-dihydro-5-oxo-12-epi-LTB4 + ATP + CoA  (endoplasmic reticulum)
   Genes: SLC27A2

21133. Long-Chain-Fatty-Acid- Coenzyme A Ligase, EC 6.2.1.3
   6,7-dihydro-5-oxo-12-epi-LTB4 + ATP + CoA -> 5-oxo-12(R)-hydroxy-eicosa-(8E,10E,14Z)-trienoyl-CoA + AMP + PPi  (endoplasmic reticulum)
   Genes: SLC27A2

21134. Long-Chain-Fatty-Acid- Coenzyme A Ligase (reversible), EC 6.2.1.3
   5-oxo-12(R)-hydroxy-eicosa-(8E,10E,14Z)-trienoyl-CoA + AMP + PPi -> 6,7-dihydro-5-oxo-12-epi-LTB4 + ATP + CoA  (endoplasmic reticulum)
   Genes: ACSL1

21135. Long-Chain-Fatty-Acid- Coenzyme A Ligase, EC 6.2.1.3
   6,7-dihydro-5-oxo-12-epi-LTB4 + ATP + CoA -> 5-oxo-12(R)-hydroxy-eicosa-(8E,10E,14Z)-trienoyl-CoA + AMP + PPi  (endoplasmic reticulum)
   Genes: ACSL1

21136. Long-Chain-Fatty-Acid- Coenzyme A Ligase (reversible), EC 6.2.1.3
   5-oxo-12(R)-hydroxy-eicosa-(8E,10E,14Z)-trienoyl-CoA + AMP + PPi -> 6,7-dihydro-5-oxo-12-epi-LTB4 + ATP + CoA  (endoplasmic reticulum)
   Genes: ACSL6

21137. Long-Chain-Fatty-Acid- Coenzyme A Ligase, EC 6.2.1.3
   6,7-dihydro-5-oxo-12-epi-LTB4 + ATP + CoA -> 5-oxo-12(R)-hydroxy-eicosa-(8E,10E,14Z)-trienoyl-CoA + AMP + PPi  (endoplasmic reticulum)
   Genes: ACSL6

21138. Long-Chain-Fatty-Acid- Coenzyme A Ligase (reversible), EC 6.2.1.3
   5-oxo-12(R)-hydroxy-eicosa-(8E,10E,14Z)-trienoyl-CoA + AMP + PPi -> 6,7-dihydro-5-oxo-12-epi-LTB4 + ATP + CoA  (endoplasmic reticulum)
   Genes: ACSL5

21139. Long-Chain-Fatty-Acid- Coenzyme A Ligase, EC 6.2.1.3
   6,7-dihydro-5-oxo-12-epi-LTB4 + ATP + CoA -> 5-oxo-12(R)-hydroxy-eicosa-(8E,10E,14Z)-trienoyl-CoA + AMP + PPi  (endoplasmic reticulum)
   Genes: ACSL5

21140. MAR01235_EXP_1, EC 1.14.13.30
   10,11-dihydro-LTB4 + H+ + NADPH + O2 -> 20-OH-10,11-dihydro-LTB4 + H2O + NADP+  (endoplasmic reticulum)
   Genes: CYP4F11

21141. MAR01237_EXP_1, EC 1.14.13.30
   20-OH-10,11-dihydro-LTB4 + H+ + NADPH + O2 -> 10,11-dihydro-20-dihydroxy-LTB4 + H2O + NADP+  (endoplasmic reticulum)
   Genes: CYP4F11

21142. MAR01239_EXP_1, EC 1.14.13.30
   10,11-dihydro-20-dihydroxy-LTB4 + H+ + NADPH + O2 -> 10,11-dihydro-20-trihydroxy-LTB4 + H2O + NADP+  (endoplasmic reticulum)
   Genes: CYP4F11

21143. MAR01239_EXP_2, EC 1.14.13.30
   10,11-dihydro-20-dihydroxy-LTB4 + H+ + NADPH + O2 -> 10,11-dihydro-20-trihydroxy-LTB4 + H2O + NADP+  (endoplasmic reticulum)
   Genes: CYP4F22

21144. MAR01239_EXP_3, EC 1.14.13.30
   10,11-dihydro-20-dihydroxy-LTB4 + H+ + NADPH + O2 -> 10,11-dihydro-20-trihydroxy-LTB4 + H2O + NADP+  (endoplasmic reticulum)
   Genes: CYP4F2

21145. MAR01239_EXP_4, EC 1.14.13.30
   10,11-dihydro-20-dihydroxy-LTB4 + H+ + NADPH + O2 -> 10,11-dihydro-20-trihydroxy-LTB4 + H2O + NADP+  (endoplasmic reticulum)
   Genes: CYP4F8

21146. MAR01239_EXP_5, EC 1.14.13.30
   10,11-dihydro-20-dihydroxy-LTB4 + H+ + NADPH + O2 -> 10,11-dihydro-20-trihydroxy-LTB4 + H2O + NADP+  (endoplasmic reticulum)
   Genes: CYP4F3

21147. MAR01237_EXP_2, EC 1.14.13.30
   20-OH-10,11-dihydro-LTB4 + H+ + NADPH + O2 -> 10,11-dihydro-20-dihydroxy-LTB4 + H2O + NADP+  (endoplasmic reticulum)
   Genes: CYP4F22

21148. MAR01237_EXP_3, EC 1.14.13.30
   20-OH-10,11-dihydro-LTB4 + H+ + NADPH + O2 -> 10,11-dihydro-20-dihydroxy-LTB4 + H2O + NADP+  (endoplasmic reticulum)
   Genes: CYP4F2

21149. MAR01237_EXP_4, EC 1.14.13.30
   20-OH-10,11-dihydro-LTB4 + H+ + NADPH + O2 -> 10,11-dihydro-20-dihydroxy-LTB4 + H2O + NADP+  (endoplasmic reticulum)
   Genes: CYP4F8

21150. MAR01237_EXP_5, EC 1.14.13.30
   20-OH-10,11-dihydro-LTB4 + H+ + NADPH + O2 -> 10,11-dihydro-20-dihydroxy-LTB4 + H2O + NADP+  (endoplasmic reticulum)
   Genes: CYP4F3

21151. MAR01235_EXP_2, EC 1.14.13.30
   10,11-dihydro-LTB4 + H+ + NADPH + O2 -> 20-OH-10,11-dihydro-LTB4 + H2O + NADP+  (endoplasmic reticulum)
   Genes: CYP4F22

21152. MAR01235_EXP_3, EC 1.14.13.30
   10,11-dihydro-LTB4 + H+ + NADPH + O2 -> 20-OH-10,11-dihydro-LTB4 + H2O + NADP+  (endoplasmic reticulum)
   Genes: CYP4F2

21153. MAR01235_EXP_4, EC 1.14.13.30
   10,11-dihydro-LTB4 + H+ + NADPH + O2 -> 20-OH-10,11-dihydro-LTB4 + H2O + NADP+  (endoplasmic reticulum)
   Genes: CYP4F8

21154. MAR01235_EXP_5, EC 1.14.13.30
   10,11-dihydro-LTB4 + H+ + NADPH + O2 -> 20-OH-10,11-dihydro-LTB4 + H2O + NADP+  (endoplasmic reticulum)
   Genes: CYP4F3

21155. MAR01265_EXP_1, EC 6.2.1.3
   10,11-dihydro-LTB4-CoA + AMP + PPi -> 10,11-dihydro-LTB4 + ATP + CoA  (endoplasmic reticulum)
   Genes: ACSL4

21156. (reversible), EC 6.2.1.3
   10,11-dihydro-LTB4 + ATP + CoA -> 10,11-dihydro-LTB4-CoA + AMP + PPi  (endoplasmic reticulum)
   Genes: ACSL4

21157. MAR01265_EXP_2, EC 6.2.1.3
   10,11-dihydro-LTB4-CoA + AMP + PPi -> 10,11-dihydro-LTB4 + ATP + CoA  (endoplasmic reticulum)
   Genes: ACSBG1

21158. (reversible), EC 6.2.1.3
   10,11-dihydro-LTB4 + ATP + CoA -> 10,11-dihydro-LTB4-CoA + AMP + PPi  (endoplasmic reticulum)
   Genes: ACSBG1

21159. MAR01265_EXP_3, EC 6.2.1.3
   10,11-dihydro-LTB4-CoA + AMP + PPi -> 10,11-dihydro-LTB4 + ATP + CoA  (endoplasmic reticulum)
   Genes: ACSL3

21160. (reversible), EC 6.2.1.3
   10,11-dihydro-LTB4 + ATP + CoA -> 10,11-dihydro-LTB4-CoA + AMP + PPi  (endoplasmic reticulum)
   Genes: ACSL3

21161. MAR01265_EXP_4, EC 6.2.1.3
   10,11-dihydro-LTB4-CoA + AMP + PPi -> 10,11-dihydro-LTB4 + ATP + CoA  (endoplasmic reticulum)
   Genes: ACSBG2

21162. (reversible), EC 6.2.1.3
   10,11-dihydro-LTB4 + ATP + CoA -> 10,11-dihydro-LTB4-CoA + AMP + PPi  (endoplasmic reticulum)
   Genes: ACSBG2

21163. MAR01265_EXP_5, EC 6.2.1.3
   10,11-dihydro-LTB4-CoA + AMP + PPi -> 10,11-dihydro-LTB4 + ATP + CoA  (endoplasmic reticulum)
   Genes: SLC27A2

21164. (reversible), EC 6.2.1.3
   10,11-dihydro-LTB4 + ATP + CoA -> 10,11-dihydro-LTB4-CoA + AMP + PPi  (endoplasmic reticulum)
   Genes: SLC27A2